L-ornithine biosynthesis II in an organism or community that the file does not name
Subsystem of filtered-Reactions.tbl (DriesClose/Validation-PaRMMoSaHN), a genome-scale metabolic model of an organism or community that the file does not name. It holds 3 reactions and 2 genes.

- ATP + L-Glutamate ⇌ ADP + L-Glutamyl 5-phosphate in the cytosol. ATP:L-glutamate 5-phosphotransferase (EC 2.7.2.11), encoded by EABAIN_08670.
- H+ + NADPH + L-Glutamyl 5-phosphate → Phosphate + NADP + L-Glutamate5-semialdehyde in the cytosol. L-glutamate-5-semialdehyde:NADP+ 5-oxidoreductase (phosphorylating) (EC 1.2.1.41), encoded by EABAIN_08665.
- NADPH + L-Glutamyl 1-phosphate → Phosphate + NADP + L-Glutamate1-semialdehyde in the cytosol. (S)-4-Amino-5-oxopentanoate:NADP+ 5-oxidoreductase (EC 1.2.1.41), encoded by EABAIN_08665.